A KEGG organism pathway
Organism: Methanosarcina sp. WWM596 (Prokaryotes > Archaea > Methanobacteriota > Methanosarcina)
Projected from a reference pathway through KEGG orthologs, so not all of it need apply to this organism.

[Reactions]
  3'-Phosphoadenylyl sulfate => Sulfite. Thioredoxin + 3'-Phosphoadenylyl sulfate <=> Thioredoxin disulfide + Sulfite + Adenosine 3',5'-bisphosphate (R02021, EC 1.8.4.8). Catalysed by phosphoadenosine phosphosulfate reductase: MSWHS_0374, MSWHS_1854.

Name of this pathway: Sulfur cycle - Methanosarcina sp. WWM596
KEGG pathway meq01320
Class: Pathway map
